AGORA2 Eubacterium rectale ERR1022482: Reactions with no subsystem
Organism: Eubacterium rectale ERR1022482
7 reactions and 17 genes.

1. ATP synthase (four protons for one ATP), EC 3.6.3.14
   ADP [cytosol] + 4 proton [extracellular space] + hydrogenphosphate [cytosol] → ATP [cytosol] + Water [cytosol] + 3 proton [cytosol]
   Genes: ERR1022482.contigs.RAST.CDS.2943 and (ERR1022482.contigs.RAST.CDS.3502 or ERR1022482.contigs.RAST.CDS.2947) and unknown gene and (ERR1022482.contigs.RAST.CDS.3500 or ERR1022482.contigs.RAST.CDS.2949) and unknown gene and (ERR1022482.contigs.RAST.CDS.2948 or ERR1022482.contigs.RAST.CDS.3501) and unknown gene and (ERR1022482.contigs.RAST.CDS.2950 or ERR1022482.contigs.RAST.CDS.3499) and (ERR1022482.contigs.RAST.CDS.2951 or ERR1022482.contigs.RAST.CDS.2954 or ERR1022482.contigs.RAST.CDS.3498)

2. cytochrome oxidase bd (ubiquinol-8: 2 protons), EC 1.10.3.14
   2 proton [cytosol] + 0.5 O2 [cytosol] + Ubiquinol-8 [cytosol] → Water [cytosol] + 2 proton [extracellular space] + Ubiquinone-8 [cytosol]
   Genes: (ERR1022482.contigs.RAST.CDS.106 or ERR1022482.contigs.RAST.CDS.152) and (ERR1022482.contigs.RAST.CDS.151 or ERR1022482.contigs.RAST.CDS.107) and unknown genes

3. hydrogen:ferredoxin oxidoreductase, EC 1.12.7.2
   Reduced ferredoxin → Oxidized ferredoxin + Hydrogen  (cytosol)

4. NADH dehydrogenase (menaquinone-8 & 0 protons), EC 1.6.5.3
   proton + Menaquinone 8 + Nicotinamide adenine dinucleotide - reduced → Menaquinol 8 + Nicotinamide adenine dinucleotide  (cytosol)
   Genes: ERR1022482.contigs.RAST.CDS.129

5. NADH dehydrogenase (ubiquinone-8 ), EC 1.6.5.3
   proton + Nicotinamide adenine dinucleotide - reduced + Ubiquinone-8 → Nicotinamide adenine dinucleotide + Ubiquinol-8  (cytosol)
   Genes: ERR1022482.contigs.RAST.CDS.129

6. NADH dehydrogenase (demethylmenaquinone-8 & 0 protons), EC 1.6.5.3
   2-Demethylmenaquinone 8 + proton + Nicotinamide adenine dinucleotide - reduced → 2-Demethylmenaquinol 8 + Nicotinamide adenine dinucleotide  (cytosol)
   Genes: ERR1022482.contigs.RAST.CDS.129

7. bio1
   0.0030965 10-Formyltetrahydrofolate + 0.0030965 2-Demethylmenaquinone 8 + 0.0030965 5-Methyltetrahydrofolate + 0.0030965 acyl carrier protein + 0.025011 Peptidoglycan polymer (n subunits) + 0.0030965 Adenosylcobalamin + 0.42793 L-alanine + 0.0030965 S-Adenosyl-L-methionine + 0.2467 L-arginine + 0.20083 L-asparagine + 0.20083 L-aspartate + 40.1102 ATP + 0.0030965 calcium(2+) + 0.0030965 Chloride + 0.010648 cardiolipin (tetraoctadecanoyl, n-C18:0) + 0.010648 cardiolipin (14-methyl-hexadecanoyl, anteiso-C17) + 0.010648 cardiolipin (15-methyl-hexadecanoyl, iso-C17) + 0.0030965 Coenzyme A + 0.0030965 Co2+ + 0.084104 CTP + 0.0030965 Cu2+ + 0.076147 L-cysteine + 0.018781 dATP + 0.013263 dCTP + 0.013263 dGTP + DNA replication + 0.018781 dTTP + 0.0030965 Flavin adenine dinucleotide oxidized + 0.0030965 Fe2+ + 0.0030965 Fe3+ + 0.21909 L-glutamine + 0.21909 L-glutamate + 0.50987 Glycine + 0.001806 glycerol teichoic acid (n=45), linked, unsubstituted + 0.001806 glycerol teichoic acid (n=45), linked, D-ala substituted + 0.001806 glycerol teichoic acid (n=45), linked, glucose substituted + 0.0030965 Reduced glutathione + 0.13541 GTP + 35.5403 Water + 0.079264 L-histidine + 0.2418 L-isoleucine + 0.0030965 potassium + 0.37539 L-leucine + 0.28544 L-lysine + 0.1278 L-methionine + 0.0030965 magnesium + 0.0030965 Mn2+ + 0.0030965 Menaquinone 8 + 0.0030965 Nicotinamide adenine dinucleotide + 0.0030965 Nicotinamide adenine dinucleotide phosphate + 0.010648 phosphatidylethanolamine (dioctadecanoyl, n-C18:0) + 0.010648 Phosphatidylethanolamine (14-methyl-hexadecanoyl, anteiso-C17) + 0.010648 Phosphatidylethanolamine (15-methyl-hexadecanoyl, iso-C17) + 0.010648 Phosphatidylglycerol (dioctadecanoyl, n-C18:0) + 0.010648 Phosphatidylglycerol (14-methyl-hexadecanoyl, anteiso-C17) + 0.010648 Phosphatidylglycerol (15-methyl-hexadecanoyl, iso-C17) + 0.15452 L-phenylalanine + 0.0030965 Protoheme + 0.18435 L-proline + Protein biosynthesis + 0.0030965 Putrescine + 0.0030965 Pyridoxal 5-phosphate + 0.0030965 Ubiquinone-8 + 0.0030965 Riboflavin + RNA transcription + 0.17946 L-serine + 0.0030965 Siroheme + 0.0030965 sulfate + 0.0030965 Spermidine + 0.001885 minor teichoic acid (acetylgalactosamine glucose phosphate, n=30) + 0.0030965 5,6,7,8-Tetrahydrofolate + 0.0030965 Thiamine diphosphate + 0.21107 L-threonine + 0.047202 L-tryptophan + 0.12068 L-tyrosine + 0.025011 Undecaprenyl diphosphate + 0.090832 UTP + 0.35223 L-valine + 0.0030965 Zinc → 0.025011 Peptidoglycan polymer (n-1 subunits) + 40 ADP + 0.0030965 apoprotein + Produced biomass + 0.0030965 Cobinamide + 0.0030965 5,6-Dimethylbenzimidazole + 40 proton + 39.9969 hydrogenphosphate + 0.48461 Diphosphate  (cytosol)